AGORA2 Lachnospiraceae bacterium 6 1 63FAA: Tyrosine metabolism
Organism: Lachnospiraceae bacterium 6 1 63FAA
3 reactions and 3 genes.
Reactions are grouped by the subsystem they have in other AGORA2 strains.

- NAD+ + Prephenate → 3-(4-hydroxyphenyl)pyruvate + CO2 + NADH in the cytoplasm. prephenate dehydrogenase (EC 1.3.1.12), encoded by HMPREF0992_RS09715.
- 2-Oxoglutarate + L-tyrosine ⇌ 3-(4-hydroxyphenyl)pyruvate + L-glutamate in the cytoplasm. Tyrosine Transaminase (EC 2.6.1.1, 2.6.1.5, 2.6.1.57, 2.6.1.9), encoded by HMPREF0992_RS11545 or HMPREF0992_RS11320 or HMPREF0992_RS11320.
- NADP+ + Prephenate → 3-(4-hydroxyphenyl)pyruvate + CO2 + NADPH in the cytoplasm. PrephenateNADP+ oxidoreductase(decarboxylating) (EC 1.3.1.13), encoded by HMPREF0992_RS09715.